Valine, leucine and isoleucine degradation in Flavobacterium sp.
Subsystem of Flavobacterium_sp__A33_bc77__testmultiplegenomes_RAST_fbamodel_SEED_model (TheMEMOLab/SalmonMicrobialGenomeAtlas_SMGA), a genome-scale metabolic model of Flavobacterium sp.. It holds 18 reactions and 15 genes.
The model file names no subsystems; reactions are grouped by the subsystem or pathway that their identifiers have in BiGG, VMH, KEGG or MetaCyc, so a group may be only a fragment of its pathway.

reaction | equation | compartment | EC | gene rule | PMID
Methylmalonyl CoA CoA carbonylmutase | Succinyl-CoA -> L-methylmalonyl-CoA | cytosol_0 | 5.4.99.2 | Flavobacterium_sp._A33_bc77__testmultiplegenomes.RAST.CDS.1745 or Flavobacterium_sp._A33_bc77__testmultiplegenomes.RAST.CDS.3594 or Flavobacterium_sp._A33_bc77__testmultiplegenomes.RAST.CDS.1746 | -
Propanoyl-CoA:carbon-dioxide ligase (ADP-forming) | ATP + Propionyl-CoA + H2CO3 -> ADP + Phosphate + H+ + D-methylmalonyl-CoA | cytosol_0 | 6.4.1.3 | Flavobacterium_sp._A33_bc77__testmultiplegenomes.RAST.CDS.3644 | -
(2S,3S)-3-hydroxy-2-methylbutanoyl-CoA:NAD+ oxidoreductase | NAD + 2-methyl-3-hydroxy-butyryl-CoA <-> NADH + H+ + 2-Methylacetoacetyl-CoA | cytosol_0 | 1.1.1.178, 1.1.1.35 | Flavobacterium_sp._A33_bc77__testmultiplegenomes.RAST.CDS.1138 or Flavobacterium_sp._A33_bc77__testmultiplegenomes.RAST.CDS.1111 | -
acetyl CoA propanoyl CoA 2 C acetyltransferase | Acetyl-CoA + Propionyl-CoA <-> CoA + 2-Methylacetoacetyl-CoA | cytosol_0 | 2.3.1.16, 2.3.1.9 | Flavobacterium_sp._A33_bc77__testmultiplegenomes.RAST.CDS.369 or Flavobacterium_sp._A33_bc77__testmultiplegenomes.RAST.CDS.3760 | -
2 methylpropanoyl CoA enzyme N6 dihydrolipoyllysine S 2 methylpropanoyltransferase | Dihydrolipoamide + Isobutyryl-CoA <-> CoA + S-(2-Methylpropionyl)-dihydrolipoamide | cytosol_0 | 2.3.1.168 | Flavobacterium_sp._A33_bc77__testmultiplegenomes.RAST.CDS.1580 | -
rxn07431 | Lipoamide + 2-Methyl-1-hydroxypropyl-TPP <-> TPP + S-(2-Methylpropionyl)-dihydrolipoamide | cytosol_0 | 1.2.4.4 | Flavobacterium_sp._A33_bc77__testmultiplegenomes.RAST.CDS.816 and Flavobacterium_sp._A33_bc77__testmultiplegenomes.RAST.CDS.816 | -
rxn07434 | TPP + H+ + 3MOP -> CO2 + 2-Methyl-1-hydroxybutyl-TPP | cytosol_0 | 1.2.4.4 | Flavobacterium_sp._A33_bc77__testmultiplegenomes.RAST.CDS.816 and Flavobacterium_sp._A33_bc77__testmultiplegenomes.RAST.CDS.816 | -
rxn07430 | TPP + H+ + 3-Methyl-2-oxobutanoate -> CO2 + 2-Methyl-1-hydroxypropyl-TPP | cytosol_0 | 1.2.4.4 | Flavobacterium_sp._A33_bc77__testmultiplegenomes.RAST.CDS.816 and Flavobacterium_sp._A33_bc77__testmultiplegenomes.RAST.CDS.816 | -
rxn07432 | TPP + H+ + 4MOP -> CO2 + 3-Methyl-1-hydroxybutyl-TPP | cytosol_0 | 1.2.4.4 | Flavobacterium_sp._A33_bc77__testmultiplegenomes.RAST.CDS.816 and Flavobacterium_sp._A33_bc77__testmultiplegenomes.RAST.CDS.816 | -
S 3 Hydroxy 3 methylglutaryl CoA hydro lyase trans 3 methylglutaconyl CoA forming | HMG-CoA <-> H2O + 3-Methylglutaconyl-CoA | cytosol_0 | 4.2.1.18 | Flavobacterium_sp._A33_bc77__testmultiplegenomes.RAST.CDS.2269 | -
L-Isoleucine:2-oxoglutarate aminotransferase | 2-Oxoglutarate + L-Isoleucine <-> L-Glutamate + 3MOP | cytosol_0 | 2.6.1.42 | Flavobacterium_sp._A33_bc77__testmultiplegenomes.RAST.CDS.3744 | -
L-Valine:2-oxoglutarate aminotransferase | 2-Oxoglutarate + L-Valine <-> L-Glutamate + 3-Methyl-2-oxobutanoate | cytosol_0 | 2.6.1.42, 2.6.1.6 | Flavobacterium_sp._A33_bc77__testmultiplegenomes.RAST.CDS.3744 | -
L-Leucine:2-oxoglutarate aminotransferase | 2-Oxoglutarate + L-Leucine <-> L-Glutamate + 4MOP | cytosol_0 | 2.6.1.42, 2.6.1.6, 2.6.1.67 | Flavobacterium_sp._A33_bc77__testmultiplegenomes.RAST.CDS.3744 | -
L-leucine:NAD+ oxidoreductase(deaminating) | H2O + NAD + L-Leucine <-> NADH + NH3 + H+ + 4MOP | cytosol_0 | 1.4.1.9 | Flavobacterium_sp._A33_bc77__testmultiplegenomes.RAST.CDS.3692 | -
L-Valine:NAD+ oxidoreductase(deaminating) | H2O + NAD + L-Valine <-> NADH + NH3 + H+ + 3-Methyl-2-oxobutanoate | cytosol_0 | 1.4.1.-, 1.4.1.23, 1.4.1.9 | Flavobacterium_sp._A33_bc77__testmultiplegenomes.RAST.CDS.3692 | -
(S)-3-Hydroxyisobutyryl-CoA hydro-lyase | H2O + Methacrylyl-CoA <-> (S)-3-Hydroxyisobutyryl-CoA | cytosol_0 | 4.2.1.17 | Flavobacterium_sp._A33_bc77__testmultiplegenomes.RAST.CDS.2605 | -
(2S,3S)-3-Hydroxy-2-methylbutanoyl-CoA hydro-liase | 2-methyl-3-hydroxy-butyryl-CoA <-> H2O + Tiglyl-CoA | cytosol_0 | 4.2.1.17 | Flavobacterium_sp._A33_bc77__testmultiplegenomes.RAST.CDS.2605 | -
3-Methylcrotonoyl-CoA:carbon-dioxide ligase (ADP-forming) | ATP + H2CO3 + Dimethylacryloyl-CoA -> ADP + Phosphate + H+ + 3-Methylglutaconyl-CoA | cytosol_0 | 6.4.1.4 | Flavobacterium_sp._A33_bc77__testmultiplegenomes.RAST.CDS.1336 | -